Metabolic pathways - Xenorhabdus bovienii SS-2004 (part 6 of 8)
KEGG pathway xbo01100
Organism: Xenorhabdus bovienii SS-2004 (Prokaryotes > Bacteria > Enterobacteria > Xenorhabdus)
Projected from a reference pathway through KEGG orthologs, so not all of it need apply to this organism.

## Further reactions
Very-long-chain acyl-CoA <=> Very-long-chain alpha-carboxyacyl-CoA. ATP + Very-long-chain acyl-CoA + HCO3- <=> ADP + Orthophosphate + Very-long-chain alpha-carboxyacyl-CoA (R13256, EC 6.4.1.-). Catalysed by acetyl-CoA/propionyl-CoA/long-chain acyl-CoA carboxylase, biotin carboxylase, biotin carboxyl carrier protein: accA.
(2R)-3-Sulfolactate <=> 3-Sulfopyruvate. (2R)-3-Sulfolactate + NAD+ <=> 3-Sulfopyruvate + NADH + H+ (R07136, EC 1.1.1.37). Catalysed by malate dehydrogenase: mdh.
N-Acetylornithine <=> L-Ornithine. N-Acetylornithine + H2O <=> Acetate + L-Ornithine (R00669, EC 3.5.1.16). Catalysed by acetylornithine deacetylase: argE.
O-Phospho-L-homoserine <=> L-Threonine. O-Phospho-L-homoserine + H2O <=> L-Threonine + Orthophosphate (R01466, EC 4.2.3.1). Catalysed by threonine synthase: thrC (XBJ1_3513).
Reduced FMN <=> FMN. Reduced FMN + NAD+ <=> FMN + NADH + H+ (R05705, EC 1.5.1.36, 1.5.1.41). Catalysed by flavin reductase (NADH): ycdH (XBJ1_3599); NAD(P)H-flavin reductase: fre (XBJ1_0515).
Uracil <=> (Z)-3-Ureidoacrylate peracid. Uracil + Reduced FMN + Oxygen <=> (Z)-3-Ureidoacrylate peracid + FMN (R09936, EC 1.14.99.46). Catalysed by pyrimidine oxygenase: XBJ1_1586.
L-Serine <=> Pyruvate. L-Serine <=> Pyruvate + Ammonia (R00220, EC 4.3.1.17, 4.3.1.19). Catalysed by L-serine dehydratase: sdaA (XBJ1_2564); threonine dehydratase: ilvA.
3-Aminopropanal <=> beta-Alanine. 3-Aminopropanal + NAD+ + H2O <=> beta-Alanine + NADH + H+ (R00904, EC 1.2.1.3). Catalysed by aldehyde dehydrogenase (NAD+): aldB.
8-Amino-7-(carboxyamino)nonanoate <=> Dethiobiotin. 8-Amino-7-(carboxyamino)nonanoate + ATP <=> Dethiobiotin + ADP + Orthophosphate (R12934, EC 6.3.3.3). Catalysed by dethiobiotin synthetase: bioD, ynfK.
Decaprenol phosphate + UDP-N-acetyl-D-glucosamine <=> GlcNAc-pyrophosphoryldecaprenol. UDP-N-acetyl-D-glucosamine + Decaprenol phosphate <=> UMP + GlcNAc-pyrophosphoryldecaprenol (R12075, EC 2.7.8.35). Catalysed by UDP-GlcNAc:undecaprenyl-phosphate/decaprenyl-phosphate GlcNAc-1-phosphate transferase: rfe (XBJ1_4178).
1D-myo-Inositol 3-phosphate <=> myo-Inositol. 1D-myo-Inositol 3-phosphate + H2O <=> myo-Inositol + Orthophosphate (R01187, EC 3.1.3.25). Catalysed by myo-inositol-1(or 4)-monophosphatase: suhB (XBJ1_3031).
N4-Acetylaminobutanal <=> 4-Acetamidobutanoate. N4-Acetylaminobutanal + NAD+ + H2O <=> 4-Acetamidobutanoate + NADH + H+ (R05050, EC 1.2.1.3). Catalysed by aldehyde dehydrogenase (NAD+): aldB.
gamma-L-Glutamylputrescine <=> gamma-Glutamyl-gamma-aminobutyraldehyde. gamma-L-Glutamylputrescine + H2O + Oxygen <=> gamma-Glutamyl-gamma-aminobutyraldehyde + Ammonia + Hydrogen peroxide (R07415, EC 1.4.3.-). Catalysed by gamma-glutamylputrescine oxidase: XBJ1_0085, XBJ1_3557.
(S)-Malate <=> Pyruvate + CO2. (S)-Malate + NADP+ <=> Pyruvate + CO2 + NADPH + H+ (R00216, EC 1.1.1.40). Catalysed by malate dehydrogenase (oxaloacetate-decarboxylating)(NADP+): maeB (XBJ1_2590).
UDP-alpha-D-galactose <=> UDP-glucose. UDP-glucose <=> UDP-alpha-D-galactose (R00291, EC 5.1.3.2). Catalysed by UDP-glucose 4-epimerase: galE (XBJ1_3506).
sn-Glycerol 3-phosphate <=> 1-Acyl-sn-glycerol 3-phosphate. sn-Glycerol 3-phosphate + Acyl-CoA <=> 1-Acyl-sn-glycerol 3-phosphate + CoA (R00851, EC 2.3.1.15). Catalysed by glycerol-3-phosphate O-acyltransferase: plsB (XBJ1_3999).
1-Acyl-sn-glycerol 3-phosphate <=> Phosphatidate. Phosphatidate + CoA <=> 1-Acyl-sn-glycerol 3-phosphate + Acyl-CoA (R02241, EC 2.3.1.51). Catalysed by 1-acyl-sn-glycerol-3-phosphate acyltransferase: plsC (XBJ1_1808).
2,5-Dioxopentanoate <=> 2-Oxoglutarate. 2,5-Dioxopentanoate + NADP+ + H2O <=> 2-Oxoglutarate + NADPH + H+ (R00264, EC 1.2.1.3). Catalysed by aldehyde dehydrogenase (NAD+): aldB.
(S)-1-Pyrroline-5-carboxylate <=> L-Proline. L-Proline + NAD+ <=> (S)-1-Pyrroline-5-carboxylate + NADH + H+ (R01248, EC 1.5.1.2). Catalysed by pyrroline-5-carboxylate reductase: proC.
1,6-Anhydro-N-acetyl-beta-muramate <=> N-Acetylmuramic acid 6-phosphate. ATP + 1,6-Anhydro-N-acetyl-beta-muramate + H2O <=> ADP + N-Acetylmuramic acid 6-phosphate (R12755, EC 2.7.1.170). Catalysed by anhydro-N-acetylmuramic acid kinase: XBJ1_2488.
Prephenate <=> L-Arogenate. Oxaloacetate + L-Arogenate <=> L-Aspartate + Prephenate (R01731, EC 2.6.1.57). Catalysed by aromatic-amino-acid transaminase: tyrB.
L-Ornithine <=> D-Ornithine (R00672, EC 5.1.1.10). Catalysed by amino-acid racemase: XBJ1_3817.
L-Arogenate <=> L-Phenylalanine. L-Arogenate <=> L-Phenylalanine + H2O + CO2 (R00691, EC 4.2.1.51). Catalysed by chorismate mutase / prephenate dehydratase: pheA.
UDP-glucuronate <=> UDP-D-galacturonate (R01385, EC 5.1.3.6). Catalysed by UDP-glucuronate 4-epimerase: XBJ1_2433.
Hexadecanoic acid <=> Palmitoyl-CoA. ATP + Hexadecanoic acid + CoA <=> AMP + Palmitoyl-CoA + Diphosphate (R01280, EC 6.2.1.3). Catalysed by long-chain-fatty-acid---CoA ligase: fadD (XBJ1_2242), XBJ1_3489.
Ubiquinone + NADH + H+ => Ubiquinol + NAD+. Ubiquinone + NADH + H+ + 4 H+ <=> Ubiquinol + NAD+ + 4 H+ (R11945, EC 7.1.1.2). Catalysed by NADH-quinone oxidoreductase subunit A: nuoA (XBJ1_2924); NADH-quinone oxidoreductase subunit B: nuoB (XBJ1_2923); NADH-quinone oxidoreductase subunit E: nuoE (XBJ1_2921); NADH-quinone oxidoreductase subunit F: nuoF (XBJ1_2920); NADH-quinone oxidoreductase subunit G: nuoG (XBJ1_2919); NADH-quinone oxidoreductase subunit H: nuoH (XBJ1_2918); NADH-quinone oxidoreductase subunit I: nuoI (XBJ1_2917); NADH-quinone oxidoreductase subunit J: nuoJ (XBJ1_2916); NADH-quinone oxidoreductase subunit K: nuoK (XBJ1_2915); NADH-quinone oxidoreductase subunit L: nuoL (XBJ1_2914); NADH-quinone oxidoreductase subunit M: nuoM (XBJ1_2913); NADH-quinone oxidoreductase subunit N: nuoN (XBJ1_2912); NADH-quinone oxidoreductase subunit C/D: nuoC (XBJ1_2922).
D-Ribose 5-phosphate <=> 5-Phospho-alpha-D-ribose 1-diphosphate. ATP + D-Ribose 5-phosphate <=> AMP + 5-Phospho-alpha-D-ribose 1-diphosphate (R01049, EC 2.7.6.1). Catalysed by ribose-phosphate pyrophosphokinase: prs (XBJ1_2198).
2-Oxoadipate <=> Glutaryl-CoA. 2-Oxoadipate + CoA + NAD+ <=> Glutaryl-CoA + CO2 + NADH + H+ (R01933, EC 1.2.1.-). Catalysed by dihydrolipoyl dehydrogenase: lpd; 2-oxoglutarate dehydrogenase E2 component (dihydrolipoamide succinyltransferase): sucB.
Cadaverine <=> N-Hydroxycadaverine. Cadaverine + FADH2 + Oxygen <=> N-Hydroxycadaverine + FAD + H2O (R13598, EC 1.14.13.-). Catalysed by putrescine/cadaverine/1,3-diaminopropane N-hydroxylase: XBJ1_3239.
Malonyl-[acyl-carrier protein] + Hexadecanoyl-[acp] <=> 3-Oxostearoyl-[acp]. Hexadecanoyl-[acp] + Malonyl-[acyl-carrier protein] <=> 3-Oxostearoyl-[acp] + Acyl-carrier protein + CO2 (R07762, EC 2.3.1.179, 2.3.1.41). Catalysed by 3-oxoacyl-[acyl-carrier-protein] synthase I: fabB; 3-oxoacyl-[acyl-carrier-protein] synthase II: fabF.
3-Oxostearoyl-[acp] <=> (3R)-3-Hydroxyoctadecanoyl-[acyl-carrier protein]. 3-Oxostearoyl-[acp] + NADPH + H+ <=> (3R)-3-Hydroxyoctadecanoyl-[acyl-carrier protein] + NADP+ (R07763, EC 1.1.1.100). Catalysed by 3-oxoacyl-[acyl-carrier protein] reductase: XBJ1_1403, fabG, XBJ1_2950.
(3R)-3-Hydroxyoctadecanoyl-[acyl-carrier protein] <=> (2E)-Octadecenoyl-[acp]. (3R)-3-Hydroxyoctadecanoyl-[acyl-carrier protein] <=> (2E)-Octadecenoyl-[acp] + H2O (R07764, EC 2.3.1.-, 4.2.1.-). Catalysed by 3-hydroxyacyl-[acyl-carrier-protein] dehydratase: fabZ.
(2E)-Octadecenoyl-[acp] <=> Octadecanoyl-[acyl-carrier protein]. (2E)-Octadecenoyl-[acp] + NADH + H+ <=> Octadecanoyl-[acyl-carrier protein] + NAD+ (R07765, EC 1.3.1.9). Catalysed by enoyl-[acyl-carrier protein] reductase I: fabI.
Octanoic acid <=> [Lipoyl-carrier protein E2]-N6-octanoyl-L-lysine. ATP + Octanoic acid + Lipoyl-carrier protein E2 <=> [Lipoyl-carrier protein E2]-N6-octanoyl-L-lysine + AMP + Diphosphate (R12429, EC 6.3.1.20). Catalysed by lipoate---protein ligase: lplA (XBJ1_2522).
Retinol <=> Retinal. Retinol + NAD+ <=> Retinal + NADH + H+ (R02124, EC 1.1.1.1). Catalysed by S-(hydroxymethyl)glutathione dehydrogenase / alcohol dehydrogenase: adhC (XBJ1_3896).
CoA <=> Acyl-carrier protein. CoA + Apo-[acyl-carrier protein] <=> Adenosine 3',5'-bisphosphate + Acyl-carrier protein (R01625, EC 2.7.8.7). Catalysed by enterobactin synthetase component D / holo-[acyl-carrier protein] synthase: XBJ1_3508.
Acyl-carrier protein <=> Pantetheine 4'-phosphate. Acyl-carrier protein + H2O <=> Pantetheine 4'-phosphate + Apo-[acyl-carrier protein] (R01623, EC 3.1.4.14). Catalysed by acyl carrier protein phosphodiesterase: XBJ1_1681; [acyl-carrier-protein] phosphodiesterase: XBJ1_1747.
Pantetheine 4'-phosphate <=> Dephospho-CoA. Dephospho-CoA + H2O <=> Pantetheine 4'-phosphate + AMP (R03036, EC 3.6.1.9). Catalysed by nucleoside triphosphate diphosphatase: XBJ1_3653.
Acetoacetyl-CoA <=> (S)-3-Hydroxybutanoyl-CoA. (S)-3-Hydroxybutanoyl-CoA + NADP+ <=> Acetoacetyl-CoA + NADPH + H+ (R01976, EC 1.1.1.157). Catalysed by 3-hydroxybutyryl-CoA dehydrogenase: paaH, XBJ1_2687.
(S)-3-Hydroxybutanoyl-CoA <=> (R)-3-Hydroxybutanoyl-CoA (R03276, EC 5.1.2.3). Catalysed by 3-hydroxyacyl-CoA dehydrogenase / enoyl-CoA hydratase / 3-hydroxybutyryl-CoA epimerase: fadJ; 3-hydroxyacyl-CoA dehydrogenase / enoyl-CoA hydratase / 3-hydroxybutyryl-CoA epimerase / enoyl-CoA isomerase: fadB.
3-Oxopropanoate <=> beta-Alanine. beta-Alanine + 2-Oxoglutarate <=> 3-Oxopropanoate + L-Glutamate (R00908, EC 2.6.1.19). Catalysed by 4-aminobutyrate aminotransferase: goaG.
Propanoyl-CoA <=> Propanoyl phosphate. Propanoyl-CoA + Orthophosphate <=> Propanoyl phosphate + CoA (R00921, EC 2.3.1.8). Catalysed by phosphate acetyltransferase: pta.
Propanoyl-CoA <=> 2-Methylacetoacetyl-CoA. Propanoyl-CoA + Acetyl-CoA <=> CoA + 2-Methylacetoacetyl-CoA (R00927, EC 2.3.1.16). Catalysed by acetyl-CoA acyltransferase: fadA, fadI.
Fumarate <=> L-Aspartate. L-Aspartate <=> Fumarate + Ammonia (R00490, EC 4.3.1.1). Catalysed by aspartate ammonia-lyase: aspA (XBJ1_3573).
L-Glutamate <=> L-Glutamine. L-Glutamine + H2O <=> L-Glutamate + Ammonia (R00256, EC 3.5.1.2, 6.3.5.5). Catalysed by glutaminase: yneH (XBJ1_3349); carbamoyl-phosphate synthase large subunit: carB; carbamoyl-phosphate synthase small subunit: carA.
2-Oxoglutaramate <=> 2-Oxoglutarate. 2-Oxoglutaramate + H2O <=> 2-Oxoglutarate + Ammonia (R00269, EC 3.5.1.3). Catalysed by omega-amidase: yafV (XBJ1_2948).
L-Glutamate <=> D-Glutamate (R00260, EC 5.1.1.3). Catalysed by glutamate racemase: murI (XBJ1_4259).
2-Oxoglutarate <=> L-Glutamate. 2 L-Glutamate + NADP+ <=> L-Glutamine + 2-Oxoglutarate + NADPH + H+ (R00114, EC 1.4.1.13). Catalysed by glutamate synthase (NADPH) large chain: gltB; glutamate synthase (NADPH) small chain: gltD.
L-Glutamate <=> (S)-1-Pyrroline-5-carboxylate. (S)-1-Pyrroline-5-carboxylate + NAD+ + 2 H2O <=> L-Glutamate + NADH + H+ (R00707, EC 1.2.1.88). Catalysed by RHH-type transcriptional regulator, proline utilization regulon repressor / proline dehydrogenase / delta 1-pyrroline-5-carboxylate dehydrogenase: putA.
Glyoxylate <=> Glycolate. Glycolate + NADP+ <=> Glyoxylate + NADPH + H+ (R00465, EC 1.1.1.79). Catalysed by glyoxylate/hydroxypyruvate reductase: ghrA.
(4R)-4-Hydroxy-2-oxoglutarate <=> L-erythro-4-Hydroxyglutamate. L-erythro-4-Hydroxyglutamate + 2-Oxoglutarate <=> (4R)-4-Hydroxy-2-oxoglutarate + L-Glutamate (R05052, EC 2.6.1.1). Catalysed by aspartate aminotransferase: aspC.
L-erythro-4-Hydroxyglutamate <=> L-1-Pyrroline-3-hydroxy-5-carboxylate. L-1-Pyrroline-3-hydroxy-5-carboxylate + NAD+ + 2 H2O <=> L-erythro-4-Hydroxyglutamate + NADH + H+ (R04444, EC 1.2.1.88). Catalysed by RHH-type transcriptional regulator, proline utilization regulon repressor / proline dehydrogenase / delta 1-pyrroline-5-carboxylate dehydrogenase: putA.
L-erythro-4-Hydroxyglutamate <=> L-1-Pyrroline-3-hydroxy-5-carboxylate. L-1-Pyrroline-3-hydroxy-5-carboxylate + NADP+ + 2 H2O <=> L-erythro-4-Hydroxyglutamate + NADPH + H+ (R04445, EC 1.2.1.88). Catalysed by RHH-type transcriptional regulator, proline utilization regulon repressor / proline dehydrogenase / delta 1-pyrroline-5-carboxylate dehydrogenase: putA.
L-erythro-4-Hydroxyglutamate <=> L-4-Hydroxyglutamate semialdehyde. L-erythro-4-Hydroxyglutamate + NADH + H+ <=> L-4-Hydroxyglutamate semialdehyde + NAD+ + H2O (R05051, EC 1.2.1.88). Catalysed by RHH-type transcriptional regulator, proline utilization regulon repressor / proline dehydrogenase / delta 1-pyrroline-5-carboxylate dehydrogenase: putA.
Pyridoxine <=> Pyridoxine phosphate. ATP + Pyridoxine <=> ADP + Pyridoxine phosphate (R01909, EC 2.7.1.35). Catalysed by pyridoxine kinase: pdxY (XBJ1_2484).
Glycine <=> L-2-Amino-3-oxobutanoic acid. Acetyl-CoA + Glycine <=> CoA + L-2-Amino-3-oxobutanoic acid (R00371, EC 2.3.1.29). Catalysed by glycine C-acetyltransferase: kbl (XBJ1_4337).
L-Threonine <=> L-2-Amino-3-oxobutanoic acid. L-Threonine + NAD+ <=> L-2-Amino-3-oxobutanoic acid + NADH + H+ (R01465, EC 1.1.1.103). Catalysed by threonine 3-dehydrogenase: tdh (XBJ1_4336).
L-Aspartate <=> D-Aspartate (R00491, EC 5.1.1.13). Catalysed by aspartate racemase: XBJ1_0108.
Pyruvate <=> (S)-Lactate. (S)-Lactate + 2 Ferricytochrome c <=> Pyruvate + 2 Ferrocytochrome c + 2 H+ (R00196, EC 1.1.2.3). Catalysed by L-lactate dehydrogenase (cytochrome): lldD (XBJ1_0639).
Acetate <=> Acetyl adenylate. ATP + Acetate <=> Diphosphate + Acetyl adenylate (R00316, EC 6.2.1.1). Catalysed by acetyl-CoA synthetase: acs.
Acetyl adenylate <=> Acetyl-CoA. Acetyl adenylate + CoA <=> AMP + Acetyl-CoA (R00236, EC 6.2.1.1). Catalysed by acetyl-CoA synthetase: acs.
Acetaldehyde <=> Acetate. Acetaldehyde + NAD+ + H2O <=> Acetate + NADH + H+ (R00710, EC 1.2.1.3). Catalysed by aldehyde dehydrogenase (NAD+): aldB.
Acetyl phosphate <=> Acetate. Acetyl phosphate + H2O <=> Acetate + Orthophosphate (R00317, EC 3.6.1.7). Catalysed by acylphosphatase: yccX (XBJ1_0762).
Pyruvate <=> Acetyl-CoA. Pyruvate + CoA + NAD+ <=> Acetyl-CoA + CO2 + NADH + H+ (R00209, EC 1.2.1.104). Catalysed by pyruvate dehydrogenase E1 component: aceE (XBJ1_3455); dihydrolipoyl dehydrogenase: lpd; pyruvate dehydrogenase E2 component (dihydrolipoyllysine-residue acetyltransferase): aceF (XBJ1_3454).
Pyruvate <=> Acetyl-CoA. Acetyl-CoA + Formate <=> CoA + Pyruvate (R00212, EC 2.3.1.54). Catalysed by formate C-acetyltransferase: pflB (XBJ1_0821).
Pyruvate <=> (R)-Lactate. (R)-Lactate + NAD+ <=> Pyruvate + NADH + H+ (R00704, EC 1.1.1.28). Catalysed by D-lactate dehydrogenase (quinone): dld (XBJ1_2871); D-lactate dehydrogenase: ldhA (XBJ1_2373).
Pyruvate <=> L-Cysteine. L-Cysteine + H2O <=> Hydrogen sulfide + Pyruvate + Ammonia (R00782, EC 4.4.1.1, 4.4.1.13). Catalysed by cystathionine gamma-lyase: metB; cysteine-S-conjugate beta-lyase: metC.
L-Cystine <=> Thiocysteine. L-Cystine + H2O <=> Pyruvate + Ammonia + Thiocysteine (R02408, EC 4.4.1.1, 4.4.1.13). Catalysed by cystathionine gamma-lyase: metB; cysteine-S-conjugate beta-lyase: metC.
L-Cysteate <=> 3-Sulfopyruvate. L-Cysteate + 2-Oxoglutarate <=> 3-Sulfopyruvate + L-Glutamate (R02433, EC 2.6.1.1). Catalysed by aspartate aminotransferase: aspC.
D-Alanine <=> D-Alanyl-D-alanine. ATP + 2 D-Alanine <=> ADP + Orthophosphate + D-Alanyl-D-alanine (R01150, EC 6.3.2.4). Catalysed by D-alanine-D-alanine ligase: XBJ1_0109, ddlB (XBJ1_3474).
Pyruvate <=> Mercaptopyruvate. Mercaptopyruvate + Thioredoxin <=> Hydrogen sulfide + Pyruvate + Thioredoxin disulfide (R03105, EC 2.8.1.2). Catalysed by thiosulfate/3-mercaptopyruvate sulfurtransferase: sseA (XBJ1_0966).
L-Cysteine <=> D-Cysteine (R00903, EC 5.1.1.10). Catalysed by amino-acid racemase: XBJ1_3817.
3-Sulfinylpyruvate <=> 3-Sulfino-L-alanine. 3-Sulfino-L-alanine + 2-Oxoglutarate <=> 3-Sulfinylpyruvate + L-Glutamate (R02619, EC 2.6.1.1). Catalysed by aspartate aminotransferase: aspC.
L-Cysteine + [Enzyme]-cysteine <=> [Enzyme]-S-sulfanylcysteine. [Enzyme]-cysteine + L-Cysteine <=> [Enzyme]-S-sulfanylcysteine + L-Alanine (R07460, EC 2.8.1.7). Catalysed by cysteine desulfurase: iscS (XBJ1_3028).
Pyruvate <=> (R)-Lactate. (R)-Lactate + Quinone <=> Pyruvate + Hydroquinone (R11591, EC 1.1.5.12). Catalysed by D-lactate dehydrogenase (quinone): dld.
Mercaptopyruvate <=> L-Cysteine. L-Cysteine + 2-Oxoglutarate <=> Mercaptopyruvate + Glutamate (R00896, EC 2.6.1.1). Catalysed by aspartate aminotransferase: aspC.
Phosphoenolpyruvate <=> Pyruvate. Nucleoside triphosphate + Pyruvate <=> NDP + Phosphoenolpyruvate (R02320, EC 2.7.1.40). Catalysed by pyruvate kinase: pykA, pykF.
L-Threonine <=> L-Threonine O-3-phosphate. L-Threonine + ATP <=> L-Threonine O-3-phosphate + ADP (R06531, EC 2.7.1.177). Catalysed by L-threonine kinase: XBJ1_0855.
L-Threonine O-3-phosphate <=> D-1-Aminopropan-2-ol O-phosphate. L-Threonine O-3-phosphate <=> D-1-Aminopropan-2-ol O-phosphate + CO2 (R06530, EC 4.1.1.81). Catalysed by threonine-phosphate decarboxylase: XBJ1_0854.
2-Oxoglutarate <=> Succinyl-CoA. 2-Oxoglutarate + CoA + NAD+ <=> Succinyl-CoA + CO2 + NADH + H+ (R08549, EC 1.2.1.105). Catalysed by 2-oxoglutarate dehydrogenase E1 component: sucA; dihydrolipoyl dehydrogenase: lpd; 2-oxoglutarate dehydrogenase E2 component (dihydrolipoamide succinyltransferase): sucB.
D-Glutamate <=> D-Glutamine. D-Glutamine + H2O <=> D-Glutamate + Ammonia (R01579, EC 3.5.1.2). Catalysed by glutaminase: yneH.
L-Glutamine <=> D-Glutamine (R00579, EC 5.1.1.10). Catalysed by amino-acid racemase: XBJ1_3817.
Succinate semialdehyde <=> 2,4-Dihydroxyhept-2-enedioate. Succinate semialdehyde + Pyruvate <=> 2,4-Dihydroxyhept-2-enedioate (R01647, EC 4.1.2.52). Catalysed by 4-hydroxy-2-oxoheptanedioate aldolase: yfaU (XBJ1_0873).
2-Methylprop-2-enoyl-CoA <=> (S)-3-Hydroxyisobutyryl-CoA. 2-Methylprop-2-enoyl-CoA + H2O <=> (S)-3-Hydroxyisobutyryl-CoA (R04224, EC 4.2.1.17). Catalysed by enoyl-CoA hydratase: paaF; 3-hydroxyacyl-CoA dehydrogenase / enoyl-CoA hydratase / 3-hydroxybutyryl-CoA epimerase: fadJ; 3-hydroxyacyl-CoA dehydrogenase / enoyl-CoA hydratase / 3-hydroxybutyryl-CoA epimerase / enoyl-CoA isomerase: fadB.
(S)-3-Hydroxyisobutyrate <=> (S)-Methylmalonate semialdehyde. (S)-3-Hydroxyisobutyrate + NAD+ <=> (S)-Methylmalonate semialdehyde + NADH + H+ (R05066, EC 1.1.1.31). Catalysed by 3-hydroxyisobutyrate dehydrogenase: XBJ1_2393.
(S)-Methylmalonate semialdehyde <=> Methylmalonate. (S)-Methylmalonate semialdehyde + NAD+ + H2O <=> Methylmalonate + NADH + H+ (R03869, EC 1.2.1.3). Catalysed by aldehyde dehydrogenase (NAD+): aldB.
D-Phenylalanine <=> Phenylpyruvate. D-Phenylalanine + H2O + Quinone <=> Phenylpyruvate + Ammonia + Hydroquinone (R01374, EC 1.4.5.1). Catalysed by D-amino-acid dehydrogenase: dadA (XBJ1_2456).
Phenylacetic acid <=> Phenylacetaldehyde. Phenylacetaldehyde + NAD+ + H2O <=> Phenylacetic acid + NADH + H+ (R02536, EC 1.2.1.39). Catalysed by phenylacetaldehyde dehydrogenase: feaB (XBJ1_3555).
L-Phenylalanine <=> N-Acetyl-L-phenylalanine. Acetyl-CoA + L-Phenylalanine <=> CoA + N-Acetyl-L-phenylalanine (R00693, EC 2.3.1.53). Catalysed by L-phenylalanine/L-methionine N-acetyltransferase: yhhY (XBJ1_2774).
4-Hydroxyphenylacetaldehyde <=> 4-Hydroxyphenylacetate. 4-Hydroxyphenylacetaldehyde + NAD+ + H2O <=> 4-Hydroxyphenylacetate + NADH + H+ (R02695, EC 1.2.1.39). Catalysed by phenylacetaldehyde dehydrogenase: feaB.
4-Hydroxyphenylacetate <=> 3,4-Dihydroxyphenylacetate. 4-Hydroxyphenylacetate + Oxygen + NADH + H+ <=> 3,4-Dihydroxyphenylacetate + NAD+ + H2O (R02698, EC 1.14.14.9). Catalysed by 4-hydroxyphenylacetate 3-monooxygenase: XBJ1_3600; flavin reductase (NADH): ycdH.
Itaconate <=> Itaconyl-CoA. ATP + Itaconate + CoA <=> ADP + Orthophosphate + Itaconyl-CoA (R02404, EC 6.2.1.5). Catalysed by succinyl-CoA synthetase alpha subunit: sucD; succinyl-CoA synthetase beta subunit: sucC.
GTP <=> GMP. GTP + H2O <=> GMP + Diphosphate (R00426, EC 3.6.1.9). Catalysed by nucleoside triphosphate diphosphatase: XBJ1_3653.
GTP <=> Guanosine 3'-diphosphate 5'-triphosphate. ATP + GTP <=> AMP + Guanosine 3'-diphosphate 5'-triphosphate (R00429, EC 2.7.6.5). Catalysed by GTP pyrophosphokinase: relA (XBJ1_3654); GTP diphosphokinase / guanosine-3',5'-bis(diphosphate) 3'-diphosphatase: spoT (XBJ1_0233).
Guanosine 3'-diphosphate 5'-triphosphate <=> Guanosine 3',5'-bis(diphosphate). Guanosine 3'-diphosphate 5'-triphosphate + H2O <=> Guanosine 3',5'-bis(diphosphate) + Orthophosphate (R03409, EC 3.6.1.11, 3.6.1.40). Catalysed by exopolyphosphatase / guanosine-5'-triphosphate,3'-diphosphate pyrophosphatase: ppx (XBJ1_2068), gpp (XBJ1_4185).
Guanosine 3',5'-bis(diphosphate) <=> GDP. Guanosine 3',5'-bis(diphosphate) + H2O <=> GDP + Diphosphate (R00336, EC 3.1.7.2). Catalysed by GTP diphosphokinase / guanosine-3',5'-bis(diphosphate) 3'-diphosphatase: spoT.
GDP <=> GTP. GTP + Pyruvate <=> GDP + Phosphoenolpyruvate (R00430, EC 2.7.1.40). Catalysed by pyruvate kinase: pykA, pykF.
GTP <=> 3',5'-Cyclic GMP. GTP <=> 3',5'-Cyclic GMP + Diphosphate (R00434, EC 4.6.1.1). Catalysed by adenylate cyclase, class 1: cyaA (XBJ1_4158).
GMP <=> Guanosine. ATP + Guanosine <=> ADP + GMP (R01228, EC 2.7.1.73). Catalysed by inosine kinase: gsk (XBJ1_1602).
Guanine <=> GMP. GMP + Diphosphate <=> Guanine + 5-Phospho-alpha-D-ribose 1-diphosphate (R01229, EC 2.4.2.22, 2.4.2.8). Catalysed by hypoxanthine phosphoribosyltransferase: hpt (XBJ1_3682); xanthine phosphoribosyltransferase: gpt (XBJ1_3299).
Xanthine <=> Xanthosine 5'-phosphate. Xanthosine 5'-phosphate + Diphosphate <=> Xanthine + 5-Phospho-alpha-D-ribose 1-diphosphate (R02142, EC 2.4.2.22, 2.4.2.8). Catalysed by hypoxanthine phosphoribosyltransferase: hpt; xanthine phosphoribosyltransferase: gpt.
Xanthosine 5'-phosphate <=> Xanthosine. Xanthosine 5'-phosphate + H2O <=> Xanthosine + Orthophosphate (R02719, EC 3.1.3.5). Catalysed by 5'/3'-nucleotidase: surE; 5'-nucleotidase / UDP-sugar diphosphatase: ushA.
Xanthosine <=> Xanthine. Xanthosine + Orthophosphate <=> Xanthine + alpha-D-Ribose 1-phosphate (R02297, EC 2.4.2.1). Catalysed by purine-nucleoside phosphorylase: deoD.
dGTP <=> dGMP. dGTP + H2O <=> dGMP + Diphosphate (R01855, EC 3.6.1.-). Catalysed by XTP/dITP diphosphohydrolase: XBJ1_3345.
dGTP <=> Deoxyguanosine. dGTP + H2O <=> Deoxyguanosine + Triphosphate (R01856, EC 3.1.5.1). Catalysed by dGTPase: dgt (XBJ1_3657).
Deoxyguanosine <=> dGMP. dGMP + H2O <=> Deoxyguanosine + Orthophosphate (R01968, EC 3.1.3.5, 3.1.3.89). Catalysed by 5'/3'-nucleotidase: surE; 5'-deoxynucleotidase: XBJ1_2930; 5'-nucleotidase / UDP-sugar diphosphatase: ushA.
Deoxyguanosine <=> Guanine. Deoxyguanosine + Orthophosphate <=> Guanine + 2-Deoxy-D-ribose 1-phosphate (R01969, EC 2.4.2.1). Catalysed by purine-nucleoside phosphorylase: deoD.
Dihydrofolate <=> Folate. Dihydrofolate + NAD+ <=> Folate + NADH + H+ (R02235, EC 1.5.1.3). Catalysed by dihydrofolate reductase: folA.
Folate <=> Tetrahydrofolate. Tetrahydrofolate + 2 NAD+ <=> Folate + 2 NADH + 2 H+ (R00937, EC 1.5.1.3). Catalysed by dihydrofolate reductase: folA.
Tetrahydrofolate <=> 10-Formyltetrahydrofolate. 10-Formyltetrahydrofolate + H2O <=> Formate + Tetrahydrofolate (R00944, EC 3.5.1.10). Catalysed by formyltetrahydrofolate deformylase: purU (XBJ1_2438).
Folinic acid <=> 5,10-Methenyltetrahydrofolate. ATP + Folinic acid + H+ <=> ADP + Orthophosphate + 5,10-Methenyltetrahydrofolate (R02301, EC 6.3.3.2). Catalysed by 5-formyltetrahydrofolate cyclo-ligase: ygfA (XBJ1_3443).
Tetrahydrofolate <=> 10-Formyltetrahydrofolate. L-Methionyl-tRNA + 10-Formyltetrahydrofolate <=> Tetrahydrofolate + N-Formylmethionyl-tRNA (R03940, EC 2.1.2.9). Catalysed by methionyl-tRNA formyltransferase: fmt (XBJ1_4211).
Tetrahydrofolate <=> 5,10-Methenyltetrahydrofolate. 5'-Phosphoribosylglycinamide + 5,10-Methenyltetrahydrofolate + H2O <=> 5'-Phosphoribosyl-N-formylglycinamide + Tetrahydrofolate (R04326, EC 2.1.2.2). Catalysed by phosphoribosylglycinamide formyltransferase 1: purN.
Folate <=> Tetrahydrofolate. Tetrahydrofolate + 2 NADP+ <=> Folate + 2 NADPH + 2 H+ (R00940, EC 1.5.1.3). Catalysed by dihydrofolate reductase: folA.
Dihydrofolate <=> Folate. Dihydrofolate + NADP+ <=> Folate + NADPH + H+ (R02236, EC 1.5.1.3). Catalysed by dihydrofolate reductase: folA.
L-Methionine <=> Methanethiol. O-Acetyl-L-homoserine + Methanethiol <=> L-Methionine + Acetate (R00651, EC 2.5.1.49). Catalysed by O-acetylhomoserine (thiol)-lyase: metY (XBJ1_0485).
Thiosulfate <=> Sulfite. Thiosulfate + Cyanide ion <=> Sulfite + Thiocyanate (R01931, EC 2.8.1.1). Catalysed by thiosulfate/3-mercaptopyruvate sulfurtransferase: sseA; thiosulfate sulfurtransferase: glpE (XBJ1_0142).
P1,P4-Bis(5'-adenosyl)tetraphosphate <=> ADP. P1,P4-Bis(5'-adenosyl)tetraphosphate + H2O <=> 2 ADP (R00125, EC 3.6.1.41). Catalysed by bis(5'-nucleosyl)-tetraphosphatase (symmetrical): apaH (XBJ1_1804).
AMP <=> Adenine. AMP + H2O <=> Adenine + D-Ribose 5-phosphate (R00182, EC 3.2.2.4). Catalysed by pyrimidine/purine-5'-nucleotide nucleosidase: XBJ1_0577.
Adenosine <=> Adenine. Adenosine + Orthophosphate <=> Adenine + alpha-D-Ribose 1-phosphate (R01561, EC 2.4.2.1). Catalysed by purine-nucleoside phosphorylase: deoD; purine-nucleoside/S-methyl-5'-thioadenosine phosphorylase / adenosine deaminase: XBJ1_3258.
AMP <=> Adenine. AMP + Diphosphate <=> Adenine + 5-Phospho-alpha-D-ribose 1-diphosphate (R00190, EC 2.4.2.7). Catalysed by adenine phosphoribosyltransferase: apt (XBJ1_1612).
ATP <=> AMP. ATP + H2O <=> AMP + Diphosphate (R00087, EC 3.6.1.9). Catalysed by nucleoside triphosphate diphosphatase: XBJ1_3653.
ATP <=> 3',5'-Cyclic AMP. ATP <=> 3',5'-Cyclic AMP + Diphosphate (R00089, EC 4.6.1.1). Catalysed by adenylate cyclase, class 1: cyaA.
3',5'-Cyclic AMP <=> AMP. 3',5'-Cyclic AMP + H2O <=> AMP (R00191, EC 3.1.4.53). Catalysed by 3',5'-cyclic-AMP phosphodiesterase: XBJ1_0953, cpdA (XBJ1_1812).
dATP <=> dADP. dATP + Pyruvate <=> dADP + Phosphoenolpyruvate (R01138, EC 2.7.1.40). Catalysed by pyruvate kinase: pykA, pykF.
dADP <=> dAMP. ATP + dAMP <=> ADP + dADP (R01547, EC 2.7.4.3). Catalysed by adenylate kinase: adk.
dAMP <=> Deoxyadenosine. dAMP + H2O <=> Deoxyadenosine + Orthophosphate (R02088, EC 3.1.3.5, 3.1.3.89). Catalysed by 5'/3'-nucleotidase: surE; 5'-deoxynucleotidase: XBJ1_2930; 5'-nucleotidase / UDP-sugar diphosphatase: ushA.
Deoxyadenosine <=> Deoxyinosine. Deoxyadenosine + H2O <=> Deoxyinosine + Ammonia (R02556, EC 3.5.4.4). Catalysed by adenosine deaminase: add.
Deoxyadenosine <=> Adenine. Deoxyadenosine + Orthophosphate <=> Adenine + 2-Deoxy-D-ribose 1-phosphate (R02557, EC 2.4.2.1). Catalysed by purine-nucleoside phosphorylase: deoD.
L-Methionine <=> L-Methionine S-oxide. L-Methionine + Thioredoxin disulfide + H2O <=> L-Methionine S-oxide + Thioredoxin (R02025, EC 1.8.4.14). Catalysed by L-methionine (R)-S-oxide reductase: XBJ1_2553.
Cob(I)yrinate a,c diamide <=> Adenosyl cobyrinate a,c diamide. Cob(I)yrinate a,c diamide + ATP <=> Adenosyl cobyrinate a,c diamide + Triphosphate (R05220, EC 2.5.1.17). Catalysed by cob(I)alamin adenosyltransferase: btuR.
1-(5'-Phosphoribosyl)-5-amino-4-imidazolecarboxamide <=> 5-Amino-4-imidazolecarboxyamide. 1-(5'-Phosphoribosyl)-5-amino-4-imidazolecarboxamide + Diphosphate <=> 5-Amino-4-imidazolecarboxyamide + 5-Phospho-alpha-D-ribose 1-diphosphate (R04378, EC 2.4.2.7). Catalysed by adenine phosphoribosyltransferase: apt.
IMP <=> Inosine. ATP + Inosine <=> ADP + IMP (R01131, EC 2.7.1.73). Catalysed by inosine kinase: gsk.
Inosine <=> Hypoxanthine. Inosine + H2O <=> Hypoxanthine + D-Ribose (R01770, EC 3.2.2.2). Catalysed by inosine/uridine nucleosidase: rihB (XBJ1_3558).
Hypoxanthine <=> Deoxyinosine. Deoxyinosine + Orthophosphate <=> Hypoxanthine + 2-Deoxy-D-ribose 1-phosphate (R02748, EC 2.4.2.1). Catalysed by purine-nucleoside phosphorylase: deoD.
IMP <=> Hypoxanthine. IMP + Diphosphate <=> Hypoxanthine + 5-Phospho-alpha-D-ribose 1-diphosphate (R01132, EC 2.4.2.8). Catalysed by hypoxanthine phosphoribosyltransferase: hpt.
Dimethylallyl diphosphate <=> tRNA containing 6-isopentenyladenosine. Dimethylallyl diphosphate + tRNA adenine <=> Diphosphate + tRNA containing 6-isopentenyladenosine (R01122, EC 2.5.1.75). Catalysed by tRNA dimethylallyltransferase: miaA (XBJ1_0320).
